One subsystem of Gut microbiome atlas model msp_0935, a genome-scale metabolic model of Peptostreptococcus anaerobius (metagenomic species pangenome msp_0935): 8 reactions.
The model file names no subsystems; reactions are grouped by the subsystem or pathway that their identifiers have in BiGG, VMH, KEGG or MetaCyc, so a group may be only a fragment of its pathway.

1. sn-Glycero-3-phosphocholine glycerophosphohydrolase, EC 3.1.4.2, 3.1.4.46
   H2O + Glycerophosphocholine => Glycerol-3-phosphate + Choline  (cytosol)

2. sn-Glycerol-3-phosphate:(acceptor) 2-oxidoreductase, EC 1.1.99.5
   FAD + Glycerol-3-phosphate <=> Glycerone-phosphate + FADH2  (cytosol)

3. sn-Glycerol-3-phosphate:NAD+ 2-oxidoreductase, EC 1.1.1.8, 1.1.1.94, 1.1.1.261
   NADH + H+ + Glycerone-phosphate => NAD + Glycerol-3-phosphate  (cytosol)

4. CDPdiacylglycerol:sn-glycerol-3-phosphate 3-phosphatidyltransferase, EC 2.7.8.5
   Glycerol-3-phosphate + CDP-diacylglycerol => CMP + Phosphatidylglycerophosphate  (cytosol)

5. sn-Glycero-3-phosphoethanolamine glycerophosphohydrolase, EC 3.1.4.2, 3.1.4.46
   H2O + Glycerophosphoethanolamine => Glycerol-3-phosphate + Aminoethanol  (cytosol)

6. CTP:phosphatidate cytidyltransferase, EC 2.7.7.41
   CTP + 1,2-diacyl-sn-glycerol 3-phosphate <=> PPi + CDP-diacylglycerol  (cytosol)

7. rxn06081, EC 2.7.8.-
   CDP-diacylglycerol + Phosphatidylglycerol => CMP + Cardiolipin  (cytosol)

8. cardiolipin synthase, EC 2.7.8.-
   2 Phosphatidylglycerol <=> Glycerol + Cardiolipin  (cytosol)

Subsystem: Glycerophospholipid metabolism